1263756.3 (emmamglass/PATHGENN): Transport
Organism: Mycoplasmoides pneumoniae 54089
46 reactions.
The model file names no subsystems; reactions are grouped by the subsystem or pathway that their identifiers have in BiGG, VMH, KEGG or MetaCyc, so a group may be only a fragment of its pathway.

1. Na+/Proline-L Symporter
   L-Proline [extracellular] + Na+ [extracellular] ⇌ Na+ [cytosol] + L-Proline [cytosol]

2. Light_rxn_1
   O2 [cytosol] + 2 NADPH [cytosol] + 14 H+ [cytosol] → 2 H2O [extracellular] + 12 H+ [extracellular] + 2 NADP [cytosol]

3. Thiamine transport via diffusion (extracellular to periplasm)
   Thiamin [extracellular] ⇌ Thiamin [cytosol]

4. rxn46442_c, EC 7.2.4.d
   Malonate [extracellular] + H+ [extracellular] + Na+ [extracellular] ⇌ CO2 [cytosol] + Acetate [cytosol] + Na+ [cytosol]

5. TRANS-RXN-213.ce
   Formate [extracellular] + Oxalate [extracellular] ⇌ Oxalate [cytosol] + Formate [cytosol]

6. Oxalate transport via proton symport
   Oxalate [extracellular] + 2 H+ [extracellular] ⇌ 2 H+ [cytosol] + Oxalate [cytosol]

7. Rxnbwi-115367.Ce
   Co2+ [extracellular] + H2O [extracellular] + ATP [cytosol] ⇌ ADP [cytosol] + Phosphate [cytosol] + H+ [cytosol] + Co2+ [cytosol]

8. nitrate transport in via proton symport
   H+ [extracellular] + Nitrate [extracellular] ⇌ Nitrate [cytosol] + H+ [cytosol]

9. Pantothenate sodium symporter (periplasm)
   PAN [extracellular] + Na+ [extracellular] ⇌ PAN [cytosol] + Na+ [cytosol]

10. magnesium transport in/out via permease (no H+), EC 1.A.35.-.-
   Mg [extracellular] ⇌ Mg [cytosol]

11. Cotransport of L-methionine and H+
   2 L-Methionine [extracellular] + 2 H+ [extracellular] ⇌ 2 L-Methionine [cytosol] + 2 H+ [cytosol]

12. Riboflavin permease
   Riboflavin [extracellular] ⇌ Riboflavin [cytosol]

13. Light_rxn_2
   3 Phosphate [extracellular] + 3 ADP [cytosol] + 14 H+ [extracellular] ⇌ 3 H2O [cytosol] + 3 ATP [cytosol] + 11 H+ [cytosol]

14. Cotransport of L-alanine and H+
   2 L-Alanine [extracellular] + 2 H+ [extracellular] ⇌ 2 L-Alanine [cytosol] + 2 H+ [cytosol]

15. Trans-Rxnbwi-115362.Ce.Maizeexp.Asn_Asn
   L-Asparagine [extracellular] ⇌ L-Asparagine [cytosol]

16. Chloride/Proton Antiport
   2 Cl- [extracellular] + H+ [extracellular] ⇌ 2 Cl- [cytosol] + H+ [cytosol]

17. manganese transport in via permease (no H+)
   Mn2+ [extracellular] ⇌ Mn2+ [cytosol]

18. Nicotinamide Transport
   Nicotinamide [extracellular] ⇌ Nicotinamide [cytosol]

19. Trans-Rxnbwi-115362.Ce.Maizeexp.Val_Val
   L-Valine [extracellular] ⇌ L-Valine [cytosol]

20. Nonpolar-Amino-Acid-Transporting Atpase, EC 3.6.3.22
   L-Tryptophan [extracellular] + H2O [extracellular] + ATP [cytosol] → ADP [cytosol] + Phosphate [cytosol] + L-Tryptophan [cytosol] + H+ [cytosol]

21. deoxycytidine transport via diffusion (extracellular to periplasm)
   Deoxycytidine [extracellular] ⇌ Deoxycytidine [cytosol]

22. Nonpolar-Amino-Acid-Transporting Atpase, EC 3.6.3.22
   L-Proline [extracellular] + H2O [extracellular] + ATP [cytosol] → ADP [cytosol] + Phosphate [cytosol] + H+ [cytosol] + L-Proline [cytosol]

23. Dicarboxylate/tricarboxylate carrier (akg:icit)
   Isocitrate [extracellular] + 2-Oxoglutarate [extracellular] ⇌ 2-Oxoglutarate [cytosol] + Isocitrate [cytosol]

24. Cotransport of L-histidine and H+
   2 L-Histidine [extracellular] + 2 H+ [extracellular] ⇌ 2 H+ [cytosol] + 2 L-Histidine [cytosol]

25. Cotransport of L-phenylalanine and H+
   2 L-Phenylalanine [extracellular] + 2 H+ [extracellular] ⇌ 2 L-Phenylalanine [cytosol] + 2 H+ [cytosol]

26. L-threonine  via sodium symport (periplasm)
   L-Threonine [extracellular] + Na+ [extracellular] ⇌ L-Threonine [cytosol] + Na+ [cytosol]

27. Cotransport of L-leucine and H+
   2 L-Leucine [extracellular] + 2 H+ [extracellular] ⇌ 2 H+ [cytosol] + 2 L-Leucine [cytosol]

28. Cotransport of L-cysteine and H+
   2 L-Cysteine [extracellular] + 2 H+ [extracellular] ⇌ 2 H+ [cytosol] + 2 L-Cysteine [cytosol]

29. sulfate transport in via proton symport, EC 2.A.53.-.-
   Sulfate [extracellular] + H+ [extracellular] ⇌ Sulfate [cytosol] + H+ [cytosol]

30. L-tyrosine transport via diffusion (extracellular to periplasm)
   L-Tyrosine [extracellular] ⇌ L-Tyrosine [cytosol]

31. deoxyadenosine transport via diffusion (extracellular to periplasm)
   Deoxyadenosine [extracellular] ⇌ Deoxyadenosine [cytosol]

32. Folate Transport (Plasma Membrane)
   Folate [extracellular] ⇌ Folate [cytosol]

33. calcium (Ca+2) transport via diffusion (extracellular to periplasm)
   Ca2+ [extracellular] ⇌ Ca2+ [cytosol]

34. Fructose transport via PEP:Pyr PTS (f6p generating)
   Phosphoenolpyruvate [cytosol] + D-Fructose [extracellular] → Pyruvate [cytosol] + D-fructose-6-phosphate [cytosol]

35. Vitamin B6 Transport (Plasma Membrane)
   Pyridoxol [extracellular] ⇌ Pyridoxol [cytosol]

36. Phosphate Transport In/Out Via Three Na+ Symporter, EC 2.A.58.-.-
   Phosphate [extracellular] + 3 Na+ [extracellular] ⇌ Phosphate [cytosol] + 3 Na+ [cytosol]

37. Uracil Permease, EC 2.A.40.-.-
   H+ [extracellular] + Uracil [extracellular] ⇌ H+ [cytosol] + Uracil [cytosol]

38. TRANS-RXN0-240.cp
   BIOT [extracellular] ⇌ BIOT [cytosol]

39. TRANS-RXN-227.cm
   Citrulline [extracellular] ⇌ Citrulline [cytosol]

40. D-Glucose Transport Via Pep:Pyr Pts
   D-Glucose [extracellular] + Phosphoenolpyruvate [cytosol] → Pyruvate [cytosol] + D-glucose-6-phosphate [cytosol]

41. aspartate-glutamate peroxisomal shuttle
   L-Glutamate [extracellular] + L-Aspartate [extracellular] ⇌ L-Glutamate [cytosol] + L-Aspartate [cytosol]

42. Cotransport of L-serine and H+
   2 L-Serine [extracellular] + 2 H+ [extracellular] ⇌ 2 L-Serine [cytosol] + 2 H+ [cytosol]

43. sodium independent glutamine/arginine exchange
   L-Arginine [extracellular] + L-Glutamine [extracellular] ⇌ L-Arginine [cytosol] + L-Glutamine [cytosol]

44. Atp Phosphohydrolase (Polar-Amino-Acid-Importing), EC 3.6.3.21
   L-Lysine [extracellular] + H2O [extracellular] + ATP [cytosol] → ADP [cytosol] + Phosphate [cytosol] + L-Lysine [cytosol] + H+ [cytosol]

45. Cotransport of L-glycine and H+
   2 Glycine [extracellular] + 2 H+ [extracellular] ⇌ 2 Glycine [cytosol] + 2 H+ [cytosol]

46. Nonpolar-Amino-Acid-Transporting Atpase, EC 3.6.3.22
   L-Isoleucine [extracellular] + H2O [extracellular] + ATP [cytosol] → ADP [cytosol] + Phosphate [cytosol] + H+ [cytosol] + L-Isoleucine [cytosol]